A KEGG organism pathway
Organism: Buchnera aphidicola Sg (Schizaphis graminum) (Prokaryotes > Bacteria > Enterobacteria > Buchnera)
Projected from a reference pathway through KEGG orthologs, so not all of it need apply to this organism.

## Genes
* ddlB (BUsg_208): D-alanine--D-alanine ligase [K01921; EC 6.3.2.4]
* murG (BUsg_210): UDP-N-acetylglucosamine--N-acetylmuramyl-(pentapeptide) pyrophosphoryl-undecaprenol N-acetylglucosamine transferase [K02563; EC 2.4.1.227]

The pathway described above: Vancomycin resistance - Buchnera aphidicola Sg (Schizaphis graminum)
KEGG pathway bas01502
Class: Human Diseases > Drug resistance: antimicrobial

Vancomycin (VCM) is a glycopeptide antibiotic agent that inhibits the synthesis of peptidolgycan in the production of bacterial cell walls. It is active in most Gram-positive bacteria and acts by binding to the D-Ala-D-Ala C-terminus of pentapeptide, thus blocking the addition of subunits to the peptidoglycan backbone. The resistance to VCM was first described among enterococci in the late 1980s in Europe. Subsequently, vancomycin-resistant enteococci (VRE) have been observed in many countries. The genes encoding resistance are carried on plasmids that can tranfer themselves from cell to cell and on tranponsons that can jump from plamids to the chromosome. Up to now, at least six resistance operon types are characterized, namely VanA, VanB, VanC, VanD, VanE and VanG. The VanA and VanB operons are detected on plasmids or in the chromosome, whereas the rest are found in the chromosome. In addition, Streptomyces, which is non-pathogenic, non-glycopeptide-producing actinomycete, also shows high-level resistance to VCM. In Streptomyces, novel genes (vanK and vanJ) are characterized with no counterparts found in the resistance clusters of pathogenic bacteria. The expression of vancomycin resistance pathway is induced by the VanS-VanR two component system, and D-Ala-D-Lac or D-Ala-D-Ser dipsipeptides are formed in place of D-Ala-D-Ala dipeptide. Thus, VCM cannot bind to pentadepsipeptide[D-Lac] or pentadepsipeptide[D-Ser]. The D-Ala-D-Lac variation shows high levels of resistance to VCM, especially in VanA type, wheras the D-Ala-D-Ser variation shows low levels of resistance. The modified pepidoglycan can interact with cross-linking enzymes (PBPs), thus cell wall is successfully formed.
